One subsystem of AGORA2 Staphylococcus aureus subsp aureus VCU006, a genome-scale metabolic model of Staphylococcus aureus subsp aureus VCU006, version 2.01: 14 reactions and 13 genes.

1. 3,4-Dihydroxy-2-butanone-4-phosphate synthase, EC 4.1.99.12
   D-ribulose 5-phosphate(2-) → 3,4-dihydroxy-2-butanone 4-phosphate + Formate + H+  (cytosol)
   Genes: 904313.3.1494_6.peg
   MetaNetX MNXR26412

2. riboflavin synthase, EC 2.5.1.9
   4-(1-D-Ribitylamino)-5-aminouracil + 3,4-dihydroxy-2-butanone 4-phosphate → 6,7-Dimethyl-8-(1-D-ribityl)lumazine + 2 H2O + phosphate  (cytosol)
   Genes: 904313.3.1493_8.peg
   MetaNetX MNXR82301

3. riboflavin synthase, EC 2.5.1.9
   2 6,7-Dimethyl-8-(1-D-ribityl)lumazine → 4-(1-D-Ribitylamino)-5-aminouracil + Riboflavin  (cytosol)
   Genes: 904313.3.1495_10.peg
   MetaNetX MNXR84099

4. Riboflavin Kinase, EC 2.7.1.26
   ATP + Riboflavin → ADP + FMN + H+  (cytosol)
   Genes: 904313.3.1823_19_17.peg
   KEGG R00549; MetaNetX MNXR103429

5. FMN Adenylyltransferase, EC 2.7.7.2
   ATP + FMN + H+ → FAD + Diphosphate  (cytosol)
   Genes: 904313.3.1823_19_17.peg
   Rhea 17240; KEGG R00161; MetaNetX MNXR95501

6. FMN reductase, EC 1.5.1.29
   FMN + H+ + NADH → Reduced FMN + NAD+  (cytosol)
   Genes: SEVCU006_RS08185
   MetaNetX MNXR69003

7. diaminohydroxyphosphoribosylaminopryrimidine deaminase (25drapp), EC 3.5.4.26
   2,5-Diamino-6-(ribosylamino)-4-(3H)-pyrimidinone 5-phosphate + H2O + H+ → 5-Amino-6-(5-phosphoribosylamino)uracil + Ammonium  (cytosol)
   Genes: 904313.3.1496_2_5.peg

8. 5-amino-6-(5-phosphoribosylamino)uracil reductase, EC 1.1.1.193
   5-Amino-6-(5-phosphoribosylamino)uracil + H+ + NADPH → 5-Amino-6-(5-phosphoribitylamino)uracil + NADP+  (cytosol)
   Genes: 904313.3.1496_2_5.peg
   MetaNetX MNXR745

9. pyrimidine phosphatase, EC 3.1.3.-
   5-Amino-6-(5-phosphoribitylamino)uracil + H2O → 4-(1-D-Ribitylamino)-5-aminouracil + phosphate  (cytosol)
   Genes: 904313.3.1148.peg
   MetaNetX MNXR4352

10. Ferroxidase, EC 1.16.3.1
   4 Fe2+ + 4 H+ + O2 → 4 Fe3+ + 2 H2O  (cytosol)
   Genes: SEVCU006_RS03735
   MetaNetX MNXR2250

11. GTP cyclohydrolase II, EC 3.5.4.25
   GTP + 3 H2O → 2,5-Diamino-6-hydroxy-4-(5-phosphoribosylamino)-pyrimidine + Formate + 2 H+ + Diphosphate  (cytosol)
   Genes: 904313.3.1494_6.peg
   MetaNetX MNXR2835

12. diaminohydroxyphosphoribosylaminopyrimidine deaminase, EC 3.5.4.26
   2,5-Diamino-6-hydroxy-4-(5-phosphoribosylamino)-pyrimidine + H2O + H+ → 5-Amino-6-(5-phosphoribosylamino)uracil + Ammonium  (cytosol)
   Genes: SEVCU006_RS11105 and SEVCU006_RS11105
   MetaNetX MNXR82287

13. GTP diphosphokinase, EC 2.7.6.5
   ATP + GTP → AMP + Guanosine 3-diphosphate 5-triphosphate + H+  (cytosol)
   Genes: SEVCU006_RS10420 or (SEVCU006_RS15455 or SEVCU006_RS09525)
   MetaNetX MNXR69192

14. 5-Nucleotidase (dTMP), EC 3.1.3.35, 3.1.3.5, 3.1.3.89
   H2O + NMN → phosphate + N-Ribosylnicotinamide  (cytosol)
   Genes: SEVCU006_RS06850
   MetaNetX MNXR15016

Subsystem: Vitamin B2 metabolism